Cardiolipin Biosynthesis CL(i-15:0/i-15:0/18:0/18:0) (PW450836)

Organism: Homo sapiens
Category: Metabolic

Description
Cardiolipin (CL) is an important component of the inner mitochondrial membrane where it constitutes about 20% of the total lipid composition. It is essential for the optimal function of numerous enzymes that are involved in mitochondrial energy metabolism (Wikipedia). Cardiolipin biosynthesis occurs mainly in the mitochondria, but there also exists an alternative synthesis route for CDP-diacylglycerol that takes place in the endoplasmic reticulum. This second route may supplement this pathway. All membrane-localized enzymes are coloured dark green in the image. First, dihydroxyacetone phosphate (or glycerone phosphate) from glycolysis is used by the cytosolic enzyme glycerol-3-phosphate dehydrogenase [NAD(+)] to synthesize sn-glycerol 3-phosphate. Second, the mitochondrial outer membrane enzyme glycerol-3-phosphate acyltransferase esterifies an acyl-group to the sn-1 position of sn-glycerol 3-phosphate to form 1-acyl-sn-glycerol 3-phosphate (lysophosphatidic acid or LPA). Third, the enzyme 1-acyl-sn-glycerol-3-phosphate acyltransferase converts LPA into phosphatidic acid (PA or 1,2-diacyl-sn-glycerol 3-phosphate) by esterifying an acyl-group to the sn-2 position of the glycerol backbone. PA is then transferred to the inner mitochondrial membrane to continue cardiolipin synthesis. Fourth, magnesium-dependent phosphatidate cytidylyltransferase catalyzes the conversion of PA into CDP-diacylglycerol. Fifth, CDP-diacylglycerol--glycerol-3-phosphate 3-phosphatidyltransferase synthesizes phosphatidylglycerophosphate (PGP). Sixth, phosphatidylglycerophosphatase and protein-tyrosine phosphatase dephosphorylates PGP to form phosphatidylglycerol (PG). Last, cardiolipin synthase catalyzes the synthesis of cardiolipin by transferring a phosphatidyl group from a second CDP-diacylglycerol to PG. It requires a divalent metal cation cofactor.

Reactions among these elements
1. Dihydroxyacetone phosphate + NADH => Glycerol 3-phosphate + NAD; enzyme: Glycerol-3-phosphate dehydrogenase [NAD(+)], cytoplasmic (GPD1)
2. Isopentadecanoyl-CoA + Glycerol 3-phosphate => Coenzyme A + LysoPA(i-15:0/0:0); enzyme: Glycerol-3-phosphate acyltransferase

Proteins
Glycerol-3-phosphate dehydrogenase [NAD(+)], cytoplasmic (GPD1, P21695); 1-Acyl-sn-glycerol-3-phosphate acyltransferase epsilon (AGPAT5, Q9NUQ2); Phosphatidate cytidylyltransferase 2 (CDS2, O95674); CDP-diacylglycerol--glycerol-3-phosphate 3-phosphatidyltransferase, mitochondrial (PGS1, Q32NB8); Phosphatidylglycerophosphatase and protein-tyrosine phosphatase 1 (PTPMT1, Q8WUK0); Cardiolipin synthase (CRLS1, Q9UJA2); Glycerol-3-phosphate acyltransferase

Genes in the diagram
GPAM

Metabolites
CDP-DG(18:0/18:0); CDP-DG(i-15:0/i-15:0); Coenzyme A; Cytidine monophosphate; Cytidine triphosphate; Dihydroxyacetone phosphate; Glycerol 3-phosphate; Hydrogen Ion; Isopentadecanoyl-CoA; LysoPA(i-15:0/0:0); NAD; NADH; PA(i-15:0/i-15:0); PG(16:0/16:0); Phosphate; Pyrophosphate; Water

References
PMID 16678169, PMID 21173190, PMID 22409430, PMID 16460752